Atrazine degradation in Mycobacterium smegmatis (strain ATCC 700084 / mc(2)155)
Subsystem of Path2Models BMID000000141548, a genome-scale metabolic model of Mycobacterium smegmatis (strain ATCC 700084 / mc(2)155). It holds 4 reactions and 7 genes.
The model assigns no subsystems; reactions are grouped by the KEGG pathway of their KEGG reaction, so a group may be only a fragment of its pathway. Arrows are two-way because the pipeline did not curate directions.

1. Urea amidohydrolase (MNXR5297_i), EC 3.5.1.5
   2 H(+) + urea + H2O <=> CO(2) + 2 NH4(+)  (intracellular)
   Genes: MSMEG_1093 or MSMEG_1094 or MSMEG_3625 or MSMEG_3626 or MSMEG_3627

2. urea-1-carboxylate amidohydrolase (MNXR681_i), EC 3.5.1.54
   3 H(+) + urea-1-carboxylate + H2O <=> 2 CO(2) + 2 NH4(+)  (intracellular)
   Genes: MSMEG_2189

3. 4-(ethylamino)-2-hydroxy-6-(isopropylamino)-1,3,5-triazine ethylaminohydrolase (MNXR60338_i), EC 3.5.99.3
   H2O + 4-amino-6-chloro-1,3,5-triazin-2-ol <=> 2 H(+) + ammelide + Cl(-)  (intracellular)
   Genes: MSMEG_1297

4. 4-(Ethylamino)-2-hydroxy-6-(isopropylamino)-1,3,5-triazine ethylaminohydrolase (MNXR6544_i), EC 3.5.99.3
   H(+) + 4-ethylamino-6-isopropylamino-1,3,5-triazin-2-ol + H2O <=> N-isopropylammelide + ethylamine  (intracellular)
   Genes: MSMEG_1297